# Cardiolipin Biosynthesis CL(8:0/i-20:0/21:0/i-24:0) (SMP0475431)

Organism: Homo sapiens
Category: Metabolite Pathway / Metabolic

## Summary
Cardiolipin (CL) is an important component of the inner mitochondrial membrane where it constitutes about 20% of the total lipid composition. It is essential for the optimal function of numerous enzymes that are involved in mitochondrial energy metabolism (Wikipedia). Cardiolipin biosynthesis occurs mainly in the mitochondria, but there also exists an alternative synthesis route for CDP-diacylglycerol that takes place in the endoplasmic reticulum. This second route may supplement this pathway. All membrane-localized enzymes are coloured dark green in the image. First, dihydroxyacetone phosphate (or glycerone phosphate) from glycolysis is used by the cytosolic enzyme glycerol-3-phosphate dehydrogenase [NAD(+)] to synthesize sn-glycerol 3-phosphate. Second, the mitochondrial outer membrane enzyme glycerol-3-phosphate acyltransferase esterifies an acyl-group to the sn-1 position of sn-glycerol 3-phosphate to form 1-acyl-sn-glycerol 3-phosphate (lysophosphatidic acid or LPA). Third, the enzyme 1-acyl-sn-glycerol-3-phosphate acyltransferase converts LPA into phosphatidic acid (PA or 1,2-diacyl-sn-glycerol 3-phosphate) by esterifying an acyl-group to the sn-2 position of the glycerol backbone. PA is then transferred to the inner mitochondrial membrane to continue cardiolipin synthesis. Fourth, magnesium-dependent phosphatidate cytidylyltransferase catalyzes the conversion of PA into CDP-diacylglycerol. Fifth, CDP-diacylglycerol--glycerol-3-phosphate 3-phosphatidyltransferase synthesizes phosphatidylglycerophosphate (PGP). Sixth, phosphatidylglycerophosphatase and protein-tyrosine phosphatase dephosphorylates PGP to form phosphatidylglycerol (PG). Last, cardiolipin synthase catalyzes the synthesis of cardiolipin by transferring a phosphatidyl group from a second CDP-diacylglycerol to PG. It requires a divalent metal cation cofactor.

## Proteins
Glycerol-3-phosphate dehydrogenase [NAD(+)], cytoplasmic (GPD1, P21695); 1-Acyl-sn-glycerol-3-phosphate acyltransferase epsilon (AGPAT5, Q9NUQ2); Phosphatidate cytidylyltransferase 2 (CDS2, O95674); CDP-diacylglycerol--glycerol-3-phosphate 3-phosphatidyltransferase, mitochondrial (PGS1, Q32NB8); Phosphatidylglycerophosphatase and protein-tyrosine phosphatase 1 (PTPMT1, Q8WUK0); Cardiolipin synthase (CRLS1, Q9UJA2); Glycerol-3-phosphate acyltransferase

## Genes in the diagram
GPAM

## Metabolites
Coenzyme A; Cytidine monophosphate; Cytidine triphosphate; Dihydroxyacetone phosphate; Glycerol 3-phosphate; Hydrogen Ion; Isoeicosanoyl-CoA; LysoPA(8:0/0:0); NAD; NADH; Octanoyl-CoA; PA(8:0/i-20:0); PG(16:0/16:0); Phosphate; Pyrophosphate; Water

## Reactions among these elements
1. Dihydroxyacetone phosphate + NADH => Glycerol 3-phosphate + NAD; catalysed by Glycerol-3-phosphate dehydrogenase [NAD(+)], cytoplasmic (GPD1)
2. Octanoyl-CoA + Glycerol 3-phosphate => Coenzyme A + LysoPA(8:0/0:0); catalysed by Glycerol-3-phosphate acyltransferase (GPAM)
3. LysoPA(8:0/0:0) + Isoeicosanoyl-CoA => Coenzyme A + PA(8:0/i-20:0); catalysed by 1-Acyl-sn-glycerol-3-phosphate acyltransferase epsilon

## References
PMID 16678169, PMID 21173190, PMID 22409430, PMID 24549054, PMID 7772607, PMID 14702039, PMID 17974005